Lactobacillus pentosus strain RI-031 (Tjmoutinho/Lactobacillus): Atrazine degradation
Organism: Lactiplantibacillus pentosus
4 reactions and 3 genes.
The model file names no subsystems; reactions are grouped by the subsystem or pathway that their identifiers have in BiGG, VMH, KEGG or MetaCyc, so a group may be only a fragment of its pathway.

- H2O + H+ + Cyromazine <=> NH3 + N-Cyclopropylammeline in the cytosol. rxn04779 (EC 3.5.4.-), encoded by 1589_._20_._peg_._1484.
- H2O + H+ + N-Cyclopropylammeline <=> NH3 + N-Cyclopropylammelide in the cytosol. rxn04780 (EC 3.5.4.-), encoded by 1589_._20_._peg_._1484.
- H2O + H+ + N-Cyclopropylammelide <=> Cyanuric acid + Cyclopropylamine in the cytosol. rxn04781 (EC 3.5.4.-), encoded by 1589_._20_._peg_._1484.
- H2O + Biuret <=> NH3 + Allophanate in the cytosol. biuret amidohydrolase (EC 3.5.1.84), encoded by 1589_._20_._peg_._2404 or 1589_._20_._peg_._520.

Genes: 1589_._20_._peg_._1484, 1589_._20_._peg_._2404, 1589_._20_._peg_._520